# Cardiolipin Biosynthesis CL(14:0/16:1(9Z)/16:1(9Z)/22:1(13Z)) (SMP0096625, PW097648)

Organism: Drosophila melanogaster
Category: Metabolic

## Steps
1. NADH + Dihydroxyacetone phosphate + Hydrogen Ion => NAD + Glycerol 3-phosphate; catalysed by Glycerol-3-phosphate dehydrogenase [NAD(+)], cytoplasmic (Gpdh)
2. Tetradecanoyl-CoA + Glycerol 3-phosphate => Coenzyme A + LPA(14:0/0:0); catalysed by BcDNA.GH07066 (mino)
3. LPA(14:0/0:0) + Palmitoleyl-CoA => Coenzyme A + PA(14:0/16:1(9Z)); catalysed by 1-acyl-sn-glycerol-3-phosphate acyltransferase (Agpat1)
4. Transport: PA(14:0/16:1(9Z)) [Mitochondrial Outer Membrane] => PA(14:0/16:1(9Z)) [Mitochondrial Inner Membrane]
5. Cytidine triphosphate + PA(14:0/16:1(9Z)) => CDP-DG(14:0/16:1(9Z)) + Pyrophosphate; catalysed by Phosphatidate cytidylyltransferase (CdsA-RA); EC 2.7.7.41
6. CDP-DG(14:0/16:1(9Z)) + Glycerol 3-phosphate => Cytidine monophosphate + PGP(14:0/16:1(9Z)); catalysed by CDP-diacylglycerol--glycerol-3-phosphate 3-phosphatidyltransferase (PL D); EC 2.7.8.5
7. Water + PGP(14:0/16:1(9Z)) => PG(14:0/16:1(9Z)) + Phosphate; catalysed by Phosphatidylglycerophosphatase and protein-tyrosine phosphatase 1 (PTPMT1)
8. PG(14:0/16:1(9Z)) + CDP-DG(16:1(9Z)/22:1(13Z)) => Cytidine monophosphate + CL(14:0/16:1(9Z)/16:1(9Z)/22:1(13Z)); catalysed by Probable cardiolipin synthase (CMP-forming) (CLS)

## Linked pathways
Glycolysis via Dihydroxyacetone phosphate

## Proteins
Phosphatidate cytidylyltransferase (CdsA-RA, B6IDT4); BcDNA.GH07066 (mino, Q9Y137); 1-acyl-sn-glycerol-3-phosphate acyltransferase (Agpat1, Q9VYJ4); Glycerol-3-phosphate dehydrogenase [NAD(+)], cytoplasmic (Gpdh, Q9VML0); CDP-diacylglycerol--glycerol-3-phosphate 3-phosphatidyltransferase (PL D, Q9VE36); Phosphatidylglycerophosphatase and protein-tyrosine phosphatase 1 (PTPMT1, Q9VCI6); Probable cardiolipin synthase (CMP-forming) (CLS, Q9VBN4)

## Metabolites
CDP-DG(14:0/16:1(9Z)); CDP-DG(16:1(9Z)/22:1(13Z)); CL(14:0/16:1(9Z)/16:1(9Z)/22:1(13Z)); Coenzyme A; Cytidine monophosphate; Cytidine triphosphate; Dihydroxyacetone phosphate; Glycerol 3-phosphate; Hydrogen Ion; LPA(14:0/0:0); NAD; NADH; PA(14:0/16:1(9Z)); PG(14:0/16:1(9Z)); PGP(14:0/16:1(9Z)); Palmitoleyl-CoA; Phosphate; Pyrophosphate; Tetradecanoyl-CoA; Water

## Description
Cardiolipin (CL) is an important component of the inner mitochondrial membrane where it constitutes about 20% of the total lipid composition. It is essential for the optimal function of numerous enzymes that are involved in mitochondrial energy metabolism (Wikipedia). Cardiolipin biosynthesis occurs mainly in the mitochondria, but there also exists an alternative synthesis route for CDP-diacylglycerol that takes place in the endoplasmic reticulum. This second route may supplement this pathway. All membrane-localized enzymes are coloured dark green in the image. First, dihydroxyacetone phosphate (or glycerone phosphate) from glycolysis is used by the cytosolic enzyme glycerol-3-phosphate dehydrogenase [NAD(+)] to synthesize sn-glycerol 3-phosphate. Second, the mitochondrial outer membrane enzyme glycerol-3-phosphate acyltransferase esterifies an acyl-group to the sn-1 position of sn-glycerol 3-phosphate to form 1-acyl-sn-glycerol 3-phosphate (lysophosphatidic acid or LPA). Third, the enzyme 1-acyl-sn-glycerol-3-phosphate acyltransferase converts LPA into phosphatidic acid (PA or 1,2-diacyl-sn-glycerol 3-phosphate) by esterifying an acyl-group to the sn-2 position of the glycerol backbone. PA is then transferred to the inner mitochondrial membrane to continue cardiolipin synthesis. Fourth, magnesium-dependent phosphatidate cytidylyltransferase catalyzes the conversion of PA into CDP-diacylglycerol. Fifth, CDP-diacylglycerol--glycerol-3-phosphate 3-phosphatidyltransferase synthesizes phosphatidylglycerophosphate (PGP). Sixth, phosphatidylglycerophosphatase and protein-tyrosine phosphatase dephosphorylates PGP to form phosphatidylglycerol (PG). Last, cardiolipin synthase catalyzes the synthesis of cardiolipin by transferring a phosphatidyl group from a second CDP-diacylglycerol to PG. It requires a divalent metal cation cofactor.